One subsystem of Lactobacillus plantarum strain Nizo2535 (Tjmoutinho/Lactobacillus), a genome-scale metabolic model of Lactiplantibacillus plantarum: 8 reactions and 6 genes.
The model file names no subsystems; reactions are grouped by the subsystem or pathway that their identifiers have in BiGG, VMH, KEGG or MetaCyc, so a group may be only a fragment of its pathway.

1. D-ribulose 5-phosphate formate-lyase (L-3,4-dihydroxybutan-2-one 4-phosphate-forming), EC 4.1.99.12
   D-Ribulose5-phosphate => Formate + H+ + 3-4-dihydroxy-2-butanone4-phosphate  (cytosol)
   Genes: 1590_._207_._peg_._2921 and 1590_._207_._peg_._2921

2. 5-amino-6-(D-ribitylamino)uracil butanedionetransferase, EC 2.5.1.78
   4--1-D-Ribitylamino-5-aminouracil + 3-4-dihydroxy-2-butanone4-phosphate <=> 2 H2O + Phosphate + H+ + 6-7-Dimethyl-8--1-D-ribityllumazine  (cytosol)
   Genes: 1590_._207_._peg_._2920

3. 6,7-Dimethyl-8-(1-D-ribityl)lumazine:6,7-dimethyl-8-(1-D-ribityl)lumazine 2,3-butanediyltransferase, EC 2.5.1.9
   H+ + 2 6-7-Dimethyl-8--1-D-ribityllumazine => Riboflavin + 4--1-D-Ribitylamino-5-aminouracil  (cytosol)
   Genes: 1590_._207_._peg_._2922

4. ATP:riboflavin 5'-phosphotransferase, EC 2.7.1.26
   ATP + Riboflavin <=> ADP + FMN + H+  (cytosol)
   Genes: (1590_._207_._peg_._1153 or 1590_._207_._peg_._2669) and (1590_._207_._peg_._1153 or 1590_._207_._peg_._2669)

5. ATP:FMN adenylyltransferase, EC 2.7.7.2
   ATP + FMN => PPi + FAD  (cytosol)
   Genes: (1590_._207_._peg_._1153 or 1590_._207_._peg_._2669) and (1590_._207_._peg_._1153 or 1590_._207_._peg_._2669)

6. GTP 7,8-8,9-dihydrolase (diphosphate-forming), EC 3.5.4.25
   3 H2O + GTP => PPi + Formate + 3 H+ + 2,5-Diamino-6-(5'-phosphoribosylamino)-4-pyrimidineone  (cytosol)
   Genes: 1590_._207_._peg_._2921

7. 2,5-Diamino-6-hydroxy-4-(5-phosphoribosylamino)-pyrimidine 2-aminohydrolase, EC 3.5.4.26
   H2O + H+ + 2,5-Diamino-6-(5'-phosphoribosylamino)-4-pyrimidineone => NH3 + 5-Amino-6--5-phosphoribosylaminouracil  (cytosol)
   Genes: 1590_._207_._peg_._2923 and 1590_._207_._peg_._2923

8. 5-amino-6-(5-phosphoribitylamino)uracil:NADP+ 1'-oxidoreductase, EC 1.1.1.193
   NADP + 5-Amino-6--5-phosphoribitylaminouracil <=> NADPH + H+ + 5-Amino-6--5-phosphoribosylaminouracil  (cytosol)
   Genes: 1590_._207_._peg_._2923 or 1590_._207_._peg_._2923

Genes: 1590_._207_._peg_._2921, 1590_._207_._peg_._1153, 1590_._207_._peg_._2669, 1590_._207_._peg_._2920, 1590_._207_._peg_._2922, 1590_._207_._peg_._2923

Subsystem: Riboflavin metabolism